One subsystem of Path2Models BMID000000141288, a genome-scale metabolic model of Eubacterium eligens (strain ATCC 27750 / VPI C15-48): 16 reactions and 13 genes.
The model assigns no subsystems; reactions are grouped by the KEGG pathway of their KEGG reaction, so a group may be only a fragment of its pathway. Arrows are two-way because the pipeline did not curate directions.

reaction | equation | compartment | EC | gene rule | PMID
(S)-3-Hydroxybutanoyl-CoA:NADP+ oxidoreductase | H(+) + acetoacetyl-CoA(4-) + NADPH <=> (S)-3-hydroxybutanoyl-CoA(4-) + NADP(+) | intracellular | 1.1.1.157, 1.1.1.35 | EUBELI_RS07945 | -
(S)-3-Hydroxybutanoyl-CoA:NAD+ oxidoreductase | H(+) + NADH(2-) + acetoacetyl-CoA(4-) <=> (S)-3-hydroxybutanoyl-CoA(4-) + NAD(+) | intracellular | 1.1.1.157, 1.1.1.211, 1.1.1.35 | EUBELI_RS07945 | -
(S)-3-Hydroxybutanoyl-CoA hydro-lyase | H2O + crotonoyl-CoA(4-) <=> (S)-3-hydroxybutanoyl-CoA(4-) | intracellular | 4.2.1.-, 4.2.1.116, 4.2.1.17, 4.2.1.55 | - | -
butanal:NAD+ oxidoreductase (CoA-acylating) | H(+) + NADH(2-) + butanoyl-CoA <=> butanal + CoA + NAD(+) | intracellular | 1.2.1.10, 1.2.1.57 | adhE | -
R03545 | H(+) + butanal + NADPH <=> butan-1-ol + NADP(+) | intracellular | 1.1.1.- | MetaCyc_GH1N_2005_MONOMER | -
R03544 | H(+) + NADH(2-) + butanal <=> butan-1-ol + NAD(+) | intracellular | 1.1.1.- | - | -
butanal:NADP+ oxidoreductase (CoA-acylating) | H(+) + butanoyl-CoA + NADPH <=> butanal + CoA + NADP(+) | intracellular | 1.2.1.10, 1.2.1.57 | MetaCyc_GH1N_2053_MONOMER | -
R03937 | 4 H(+) + H2O + trans-glutaconyl-CoA <=> 3 H(+) + 2-Hydroxyglutaryl-CoA | intracellular | 4.2.1.- | MetaCyc_GH1N_1644_MONOMER | -
ATP:butanoate 1-phosphotransferase | ATP + butyrate <=> butanoyl phosphate(2-) + ADP | intracellular | 2.7.2.7 | - | -
butanoyl-CoA:phosphate butanoyltransferase | CoA + butanoyl phosphate(2-) <=> butanoyl-CoA + phosphate | intracellular | 2.3.1.19 | - | -
Butanoyl-CoA:acetate CoA-transferase | acetyl-CoA(4-) + butyrate <=> butanoyl-CoA + acetate | intracellular | 2.8.3.8 | - | -
Glutaconyl-1-CoA carboxy-lyase | H(+) + trans-glutaconyl-CoA <=> CO(2) + crotonoyl-CoA(4-) | intracellular | 1.3.8.6, 4.1.1.70 | MetaCyc_GH1N_923_MONOMER | -
(3R)-3-Hydroxybutanoyl-CoA hydro-lyase | H2O + crotonoyl-CoA(4-) <=> (R)-3-hydroxybutanoyl-CoA(4-) | intracellular | 1.1.1.36, 4.2.1.55 | - | -
pyruvate:pyruvate acetaldehydetransferase (decarboxylating) | H(+) + 2 pyruvate <=> CO(2) + 2-acetyllactate | intracellular | 2.2.1.6, 4.1.3.18 | ilvB or ilvN or MetaCyc_GH1N_763_MONOMER or MetaCyc_GH1N_1374_MONOMER | -
pyruvate:ferredoxin 2-oxidoreductase (CoA-acetylating) | H(+) + CO(2) + reduced ferredoxin + acetyl-CoA(4-) <=> CoA + oxidized ferredoxin + pyruvate | intracellular | 1.2.7.-, 1.2.7.1 | pflB or nifJ | -
Acetyl-CoA:formate C-acetyltransferase | CoA + pyruvate <=> acetyl-CoA(4-) + formate | intracellular | 1.97.1.4, 2.3.1.54 | pflB or MetaCyc_GH1N_2124_MONOMER | -

Subsystem: Butanoate metabolism